BiGGr 562_47714: Citric Acid Cycle
Organism: Escherichia coli (genome 562.47714)
12 reactions and 21 genes.
The model file names no subsystems; reactions are grouped by the subsystem or pathway that their identifiers have in BiGG, VMH, KEGG or MetaCyc, so a group may be only a fragment of its pathway.

- 2-demethylmenaquinol-8 + fumarate(2-) => 2-demethylmenaquinone-8 + succinate(2-) in the cytosol. fumarate reductase (EC 1.3.99.1), encoded by IGPJAEPD_04317 and IGPJAEPD_04316 and IGPJAEPD_04318 and IGPJAEPD_04319.
- ATP(4-) + coenzyme A(4-) + succinate(2-) <=> ADP(3-) + phosphate + succinyl-CoA(5-) in the cytosol. succinyl-CoA synthetase (ADP-forming) (EC 6.2.1.5), encoded by IGPJAEPD_00817 and IGPJAEPD_00816.
- fumarate(2-) + H2O <=> (S)-malate(2-) in the cytosol. fumarase (EC 4.2.1.2), encoded by IGPJAEPD_01766 or IGPJAEPD_04283 or IGPJAEPD_01765.
- (S)-malate(2-) + menaquinone-8 => menaquinol-8 + oxaloacetate(2-) in the cytosol. Malate dehydrogenase (menaquinone 8 as acceptor), encoded by IGPJAEPD_02362.
- fumarate(2-) + menaquinol-8 => menaquinone-8 + succinate(2-) in the cytosol. fumarate reductase, encoded by IGPJAEPD_04317 and IGPJAEPD_04316 and IGPJAEPD_04318 and IGPJAEPD_04319.
- acetyl-CoA(4-) + H2O + oxaloacetate(2-) => citrate(3-) + coenzyme A(4-) + hydron in the cytosol. citrate synthase (EC 2.3.3.1, 2.3.3.16, 2.3.3.3), encoded by IGPJAEPD_00808.
- citrate(3-) => acetate + oxaloacetate(2-) in the cytosol. Citrate lyase (EC 4.1.3.6), encoded by IGPJAEPD_00705 and IGPJAEPD_00708 and IGPJAEPD_00707 and IGPJAEPD_00706.
- 2-oxoglutarate(2-) + coenzyme A(4-) + NAD(1-) => CO2 + NADH(2-) + succinyl-CoA(5-) in the cytosol. 2-Oxogluterate dehydrogenase (EC 1.2.1.52, 1.2.4.2, 1.8.1.4), encoded by IGPJAEPD_00815 and IGPJAEPD_00110 and IGPJAEPD_00814.
- (S)-malate(2-) + ubiquinone-8 => oxaloacetate(2-) + ubiquinol-8 in the cytosol. Malate dehydrogenase (ubiquinone 8 as acceptor), encoded by IGPJAEPD_02362.
- (S)-malate(2-) + dioxygen => hydrogen peroxide + oxaloacetate(2-) in the cytosol. malate oxidase (EC 1.1.5.4), no gene assigned.
- cis-aconitate(3-) + H2O <=> isocitrate(3-) in the cytosol. aconitase (half-reaction B, Isocitrate hydro-lyase) (EC 4.2.1.3), encoded by IGPJAEPD_00112 or IGPJAEPD_01430.
- isocitrate(3-) + NADP(3-) <=> 2-oxoglutarate(2-) + CO2 + NADPH(4-) in the cytosol. isocitrate dehydrogenase (NADP) (EC 1.1.1.42), encoded by IGPJAEPD_01307.

Genes: IGPJAEPD_00808, IGPJAEPD_01307, IGPJAEPD_04317, IGPJAEPD_04316, IGPJAEPD_04318, IGPJAEPD_04319, IGPJAEPD_01766, IGPJAEPD_04283, IGPJAEPD_01765, IGPJAEPD_00705, IGPJAEPD_00708, IGPJAEPD_00707, IGPJAEPD_00706, IGPJAEPD_00815, IGPJAEPD_00110, IGPJAEPD_00814, IGPJAEPD_02362, IGPJAEPD_00817, IGPJAEPD_00816, IGPJAEPD_00112, IGPJAEPD_01430